Beta oxidation of odd-chain fatty acids (mitochondrial) in Homo sapiens
Subsystem of blankName (saracardoso/Metabolic_Models), a genome-scale metabolic model of Homo sapiens. It holds 38 reactions and 12 genes.

1. MAR03170, EC 1.3.8.7, 1.3.8.8, 1.3.8.9, 1.3.99.-
   FAD + heneicosanoyl-CoA → (2E)-heneicosenoyl-CoA + FADH2  (mitochondria)
   Genes: ACADVL or ACADL or ACADM or ACAD9

2. MAR03171, EC 4.2.1.17
   (2E)-heneicosenoyl-CoA + H2O → 3-hydroxyheneicosanoyl-CoA  (mitochondria)
   Genes: HADHA and EHHADH and ECHS1

3. MAR03172, EC 1.1.1.35, 1.1.1.211
   3-hydroxyheneicosanoyl-CoA + NAD+ → 3-oxoheneicosanoyl-CoA + H+ + NADH  (mitochondria)
   Genes: HSD17B10 and HADHA and HADH

4. MAR03173, EC 2.3.1.16, 1.1.1.211
   3-oxoheneicosanoyl-CoA + CoA → acetyl-CoA + nonadecanoyl-CoA  (mitochondria)
   Genes: HADHA and HADHB and ACAA2

5. MAR03174, EC 1.3.8.7, 1.3.8.8, 1.3.8.9, 1.3.99.-
   FAD + nonadecanoyl-CoA → (2E)-nonadecenoyl-CoA + FADH2  (mitochondria)
   Genes: ACADVL or ACADL or ACADM or ACAD9

6. MAR03175, EC 4.2.1.17
   (2E)-nonadecenoyl-CoA + H2O → 3-hydroxynonadecanoyl-CoA  (mitochondria)
   Genes: HADHA and EHHADH and ECHS1

7. MAR03176, EC 1.1.1.35, 1.1.1.211
   3-hydroxynonadecanoyl-CoA + NAD+ → 3-oxononadecanoyl-CoA + H+ + NADH  (mitochondria)
   Genes: HSD17B10 and HADHA and HADH

8. MAR03177, EC 2.3.1.16, 1.1.1.211
   3-oxononadecanoyl-CoA + CoA → acetyl-CoA + heptadecanoyl-CoA  (mitochondria)
   Genes: HADHA and HADHB and ACAA2

9. MAR03178, EC 1.3.8.7, 1.3.8.8, 1.3.8.9, 1.3.99.-
   FAD + heptadecanoyl-CoA → (2E)-heptadecenoyl-CoA + FADH2  (mitochondria)
   Genes: ACADVL or ACADL or ACADM or ACAD9

10. MAR03179, EC 4.2.1.17
   (2E)-heptadecenoyl-CoA + H2O → 3-hydroxyheptadecanoyl-CoA  (mitochondria)
   Genes: HADHA and EHHADH and ECHS1

11. MAR03180, EC 1.1.1.35, 1.1.1.211
   3-hydroxyheptadecanoyl-CoA + NAD+ → 3-oxoheptadecanoyl-CoA + H+ + NADH  (mitochondria)
   Genes: HSD17B10 and HADHA and HADH

12. MAR03181, EC 2.3.1.16, 1.1.1.211
   3-oxoheptadecanoyl-CoA + CoA → acetyl-CoA + pentadecanoyl-CoA  (mitochondria)
   Genes: HADHA and HADHB and ACAA2

13. MAR03182, EC 1.3.8.7, 1.3.8.8, 1.3.8.9, 1.3.99.-
   FAD + pentadecanoyl-CoA → (2E)-pentadecenoyl-CoA + FADH2  (mitochondria)
   Genes: ACADVL or ACADL or ACADM or ACAD9

14. MAR03183, EC 4.2.1.17
   (2E)-pentadecenoyl-CoA + H2O → 3-hydroxypentadecanoyl-CoA  (mitochondria)
   Genes: HADHA and EHHADH and ECHS1

15. MAR03184, EC 1.1.1.35, 1.1.1.211
   3-hydroxypentadecanoyl-CoA + NAD+ → 3-oxopentadecanoyl-CoA + H+ + NADH  (mitochondria)
   Genes: HSD17B10 and HADHA and HADH

16. MAR03185, EC 2.3.1.16, 1.1.1.211
   3-oxopentadecanoyl-CoA + CoA → acetyl-CoA + tridecanoyl-CoA  (mitochondria)
   Genes: HADHA and HADHB and ACAA2

17. MAR03186, EC 1.3.8.7, 1.3.8.8, 1.3.8.9, 1.3.99.-
   FAD + tridecanoyl-CoA → (2E)-tridecenoyl-CoA + FADH2  (mitochondria)
   Genes: ACADVL or ACADL or ACADM or ACAD9

18. MAR03187, EC 4.2.1.17
   (2E)-tridecenoyl-CoA + H2O → 3-hydroxytridecanoyl-CoA  (mitochondria)
   Genes: HADHA and EHHADH and ECHS1

19. MAR03188, EC 1.1.1.35, 1.1.1.211
   3-hydroxytridecanoyl-CoA + NAD+ → 3-oxotridecanoyl-CoA + H+ + NADH  (mitochondria)
   Genes: HSD17B10 and HADHA and HADH

20. MAR03189, EC 2.3.1.16, 1.1.1.211
   3-oxotridecanoyl-CoA + CoA → acetyl-CoA + undecanoyl-CoA  (mitochondria)
   Genes: HADHA and HADHB and ACAA2

21. MAR03190, EC 1.3.8.7, 1.3.99.-
   FAD + undecanoyl-CoA → (2E)-undecenoyl-CoA + FADH2  (mitochondria)
   Genes: ACADM or ACAD9

22. MAR03191, EC 4.2.1.17
   (2E)-undecenoyl-CoA + H2O → 3-hydroxyundecanoyl-CoA  (mitochondria)
   Genes: HADHA and EHHADH and ECHS1

23. MAR03192, EC 1.1.1.35, 1.1.1.211
   3-hydroxyundecanoyl-CoA + NAD+ → 3-oxoundecanoyl-CoA + H+ + NADH  (mitochondria)
   Genes: HSD17B10 and HADHA and HADH

24. MAR03193, EC 2.3.1.16, 1.1.1.211
   3-oxoundecanoyl-CoA + CoA → acetyl-CoA + nonanoyl-CoA  (mitochondria)
   Genes: HADHA and HADHB and ACAA2

25. MAR03194, EC 1.3.8.7, 1.3.99.-
   FAD + nonanoyl-CoA → (2E)-nonenoyl-CoA + FADH2  (mitochondria)
   Genes: ACADM or ACAD9

26. MAR03195, EC 4.2.1.17
   (2E)-nonenoyl-CoA + H2O → 3-hydroxynonanoyl-CoA  (mitochondria)
   Genes: HADHA and EHHADH and ECHS1

27. MAR03196, EC 1.1.1.35, 1.1.1.211
   3-hydroxynonanoyl-CoA + NAD+ → 3-oxononanoyl-CoA + H+ + NADH  (mitochondria)
   Genes: HSD17B10 and HADHA and HADH

28. MAR03197, EC 2.3.1.16, 1.1.1.211
   3-oxononanoyl-CoA + CoA → acetyl-CoA + heptanoyl-CoA  (mitochondria)
   Genes: HADHA and HADHB and ACAA2

29. MAR03198, EC 1.3.8.7, 1.3.99.-
   FAD + heptanoyl-CoA → (2E)-heptenoyl-CoA + FADH2  (mitochondria)
   Genes: ACADM or ACAD9

30. MAR03199, EC 4.2.1.17
   (2E)-heptenoyl-CoA + H2O → 3-hydroxyheptanoyl-CoA  (mitochondria)
   Genes: HADHA and EHHADH and ECHS1

31. MAR03200, EC 1.1.1.35, 1.1.1.211
   3-hydroxyheptanoyl-CoA + NAD+ → 3-oxoheptanoyl-CoA + H+ + NADH  (mitochondria)
   Genes: HSD17B10 and HADHA and HADH

32. MAR03201, EC 2.3.1.16, 1.1.1.211
   3-oxoheptanoyl-CoA + CoA → acetyl-CoA + pentanoyl-CoA  (mitochondria)
   Genes: HADHA and HADHB and ACAA2

33. MAR03202, EC 1.3.8.5
   FAD + pentanoyl-CoA → (2E)-pentenoyl-CoA + FADH2  (mitochondria)
   Genes: ACADSB

34. MAR03203, EC 4.2.1.17
   (2E)-pentenoyl-CoA + H2O → 3-hydroxypentanoyl-CoA  (mitochondria)
   Genes: HADHA and EHHADH and ECHS1

35. MAR03204, EC 1.1.1.35, 1.1.1.211
   3-hydroxypentanoyl-CoA + NAD+ → 3-oxopentanoyl-CoA + H+ + NADH  (mitochondria)
   Genes: HSD17B10 and HADHA and HADH

36. MAR03205, EC 2.3.1.16, 1.1.1.211
   3-oxopentanoyl-CoA + CoA → acetyl-CoA + propanoyl-CoA  (mitochondria)
   Genes: HADHA and HADHB and ACAA2

37. MAR03396
   (10Z)-heptadecenoyl-CoA + 7 CoA + 6 FAD + 7 H2O + 7 NAD+ → 7 acetyl-CoA + 6 FADH2 + 7 H+ + 7 NADH + propanoyl-CoA  (mitochondria) Closed in the default model.

38. MAR03397
   9-heptadecenoyl-CoA + 7 CoA + 6 FAD + 7 H2O + 7 NAD+ → 7 acetyl-CoA + 6 FADH2 + 7 H+ + 7 NADH + propanoyl-CoA  (mitochondria) Closed in the default model.